ammonia assimilation cycle II in an organism or community that the file does not name
Subsystem of Mada106 (Talon-Jost/SynCom), a genome-scale metabolic model of an organism or community that the file does not name. It holds 4 reactions and 3 genes.

1. glutamine synthetase, putative (rxn31278_c0), EC 6.3.1.2
   NH3 + ATP + Undecaprenyl-diphospho-N-acetylmuramoyl-(N-acetylglucosamine)-L-alanyl-D-glutamyl-L-lysyl-D-alanyl-D-alanine → Phosphate + H+ + ADP + Undecaprenyl-diphospho-N-acetylmuramoyl-(N-acetylglucosamine)-L-alanyl-D-glutaminyl-L-lysyl-D-alanyl-D-alanine  (cytosol)
   Genes: gnl_DSMZ_unitig_0_quiver_consensus_1291007_1289595 or gnl_DSMZ_unitig_0_quiver_consensus_1864607_1863291

2. glutamine synthetase, putative (rxn31279_c0), EC 6.3.1.2
   NH3 + ATP + Undecaprenyl-diphospho-N-acetylmuramoyl--N-acetylglucosamine-L-ala-D-glu-meso-2-6-diaminopimeloyl-D-ala-D-ala → Phosphate + H+ + ADP + Undecaprenyl-diphospho-N-acetylmuramoyl-(N-acetylglucosamine)-L-alanyl-D-glutaminyl-meso-2,6-diaminopimeloyl-D-alanyl-D-alanine  (cytosol)
   Genes: gnl_DSMZ_unitig_0_quiver_consensus_1291007_1289595 or gnl_DSMZ_unitig_0_quiver_consensus_1864607_1863291

3. L-Glutamate:ammonia ligase (ADP-forming) (rxn00187_c0), EC 6.3.1.2
   NH3 + ATP + L-Glutamate → Phosphate + H+ + ADP + L-Glutamine  (cytosol)
   Genes: gnl_DSMZ_unitig_0_quiver_consensus_1291007_1289595 or gnl_DSMZ_unitig_0_quiver_consensus_1864607_1863291

4. L-Glutamate:ferredoxin oxidoreductase (transaminating) (rxn05760_c0), EC 1.4.7.1
   2 H+ + 2-Oxoglutarate + L-Glutamine + 2 Reducedferredoxin → 2 L-Glutamate + 2 Oxidizedferredoxin  (cytosol)
   Genes: gnl_DSMZ_unitig_0_quiver_consensus_1752173_1747671